Path2Models BMID000000140901: Aminoacyl-tRNA biosynthesis
Organism: Nitrosococcus oceani (strain ATCC 19707 / NCIMB 11848)
26 reactions and 51 genes.
The model assigns no subsystems; reactions are grouped by the KEGG pathway of their KEGG reaction, so a group may be only a fragment of its pathway. Arrows are two-way because the pipeline did not curate directions.

1. 10-Formyltetrahydrofolate:L-methionyl-tRNA N-formyltransferase (MNXR55425_i), EC 2.1.2.9
   (6S)-5,6,7,8-tetrahydrofolate + N-formylmethionyl-tRNA(fMet) <=> 10-formyltetrahydrofolate(2-) + Met-tRNA(Met)  (intracellular)
   Genes: Noc_3015

2. L-Methionine:tRNAMet ligase (AMP-forming) (MNXR48613_i), EC 6.1.1.10
   H(+) + diphosphate(3-) + AMP + Met-tRNA(Met) <=> ATP + L-methionine zwitterion + tRNA(Met)  (intracellular)
   Genes: Noc_0971 or MetaCyc_GCI3_986_MONOMER

3. L-Cysteine:tRNA(Cys) ligase (AMP-forming) (MNXR55176_i), EC 6.1.1.16
   H(+) + ATP + L-cysteine zwitterion + tRNA(Cys) <=> diphosphate(3-) + AMP + L-cysteinyl-tRNA(Cys)  (intracellular)
   Genes: Noc_2249 or MetaCyc_GCI3_2288_MONOMER

4. L-glutamate:tRNA(Glu) ligase (AMP-forming) (MNXR48752_i), EC 6.1.1.17, 6.1.1.24
   ATP + L-glutamate + tRNA(Glu) <=> diphosphate(3-) + AMP + L-glutamyl-tRNA(Glu)  (intracellular)
   Genes: Noc_0264 or Noc_2250 or MetaCyc_GCI3_268_MONOMER or MetaCyc_GCI3_2289_MONOMER

5. Glu-tRNA(Gln):L-glutamine amido-ligase(ADP-forming) (MNXR59559_i), EC 6.3.5.7
   H2O + ATP + L-glutamine zwitterion + L-glutamyl-tRNA(Glu) <=> 2 H(+) + ADP + L-glutamate + Gln-tRNA(Gln) + phosphate  (intracellular)
   Genes: Noc_2014 or Noc_2635 or Noc_2636 or MetaCyc_GCI3_2047_MONOMER or MetaCyc_GCI3_2682_MONOMER

6. L-Glutamine:tRNA(Gln) ligase (AMP-forming) (MNXR35885_i), EC 6.1.1.18
   H(+) + diphosphate(3-) + AMP + Gln-tRNA(Gln) <=> ATP + L-glutamine zwitterion + tRNA(Gln)  (intracellular)

7. Asp-tRNA(Asn):L-glutamine amido-ligase (ADP-forming) (MNXR36000_i), EC 6.3.5.6
   H2O + ATP + L-glutamine zwitterion + L-aspartyl-tRNA(Asn) <=> 2 H(+) + ADP + L-glutamate + Asn-tRNA(Asn) + phosphate  (intracellular)
   Genes: Noc_2014 or Noc_2635 or Noc_2636 or MetaCyc_GCI3_2682_MONOMER

8. L-Asparagine:tRNA(Asn) ligase (AMP-forming) (MNXR48605_i), EC 6.1.1.22
   H(+) + diphosphate(3-) + AMP + Asn-tRNA(Asn) <=> L-asparagine zwitterion + ATP + tRNA(Asn)  (intracellular)

9. L-Aspartate:tRNAAsp ligase (AMP-forming) (MNXR48604_i), EC 6.1.1.-, 6.1.1.23
   ATP + L-aspartate(1-) + tRNA(Asn) <=> diphosphate(3-) + AMP + L-aspartyl-tRNA(Asn)  (intracellular)

10. L-Aspartate:tRNA(Asp) ligase (AMP-forming) (MNXR55086_i), EC 6.1.1.12, 6.1.1.23
   ATP + L-aspartate(1-) + tRNA(Asp) <=> diphosphate(3-) + AMP + L-aspartyl-tRNA(Asn)  (intracellular)
   Genes: Noc_0302 or MetaCyc_GCI3_306_MONOMER

11. L-Isoleucine:tRNA(Ile) ligase (AMP-forming) (MNXR48610_i), EC 6.1.1.5
   H(+) + diphosphate(3-) + AMP + L-isoleucyl-tRNA(Ile) <=> L-isoleucine zwitterion + ATP + tRNA(Ile)  (intracellular)
   Genes: Noc_2277 or MetaCyc_GCI3_2316_MONOMER

12. L-Histidine:tRNA(His) ligase (AMP-forming) (MNXR48609_i), EC 6.1.1.21
   H(+) + diphosphate(3-) + AMP + L-histidyl-tRNA(His) <=> L-histidine zwitterion + ATP + tRNA(His)  (intracellular)
   Genes: Noc_0902 or MetaCyc_GCI3_911_MONOMER or MetaCyc_GCI3_2631_MONOMER

13. L-Phenylalanine:tRNA(Ala) ligase (AMP-forming) (MNXR48614_i), EC 6.1.1.20
   H(+) + diphosphate(3-) + AMP + L-phenylalanyl-tRNA(Phe) <=> ATP + tRNA(Phe) + L-phenylalanine  (intracellular)
   Genes: Noc_1144 or Noc_1145 or MetaCyc_GCI3_1161_MONOMER or MetaCyc_GCI3_1162_MONOMER

14. L-Arginine:tRNA(Arg) ligase (AMP-forming) (MNXR48603_i), EC 6.1.1.19
   2 H(+) + diphosphate(3-) + AMP + Arg-tRNA(Arg) <=> ATP + L-argininium(1+) + tRNA(Arg)  (intracellular)
   Genes: Noc_0027 or MetaCyc_GCI3_27_MONOMER

15. glycine:tRNA(Gly) ligase (AMP-forming) (MNXR48608_i), EC 6.1.1.14
   H(+) + diphosphate(3-) + AMP + glycyl-tRNA(Gly) <=> glycine + ATP + tRNA(Gly)  (intracellular)
   Genes: Noc_0372 or Noc_0373 or MetaCyc_GCI3_376_MONOMER or MetaCyc_GCI3_377_MONOMER

16. L-Serine:tRNA(Ser) ligase (AMP-forming) (MNXR48615_i), EC 6.1.1.11
   H(+) + diphosphate(3-) + AMP + L-seryl-tRNA(Ser) <=> ATP + L-serine + tRNA(Ser)  (intracellular)
   Genes: Noc_1036 or MetaCyc_GCI3_1051_MONOMER

17. L-serine:tRNASec ligase (AMP-forming) (MNXR60695_i), EC 6.1.1.11
   H(+) + ATP + L-serine + tRNA(Sec) <=> diphosphate(3-) + AMP + L-seryl-tRNA(Sec)  (intracellular)
   Genes: Noc_1036 or MetaCyc_GCI3_1051_MONOMER

18. L-Valine:tRNAVal ligase (AMP-forming) (MNXR50045_i), EC 6.1.1.9
   H(+) + diphosphate(3-) + AMP + L-valyl-tRNA(Val) <=> L-valine zwitterion + ATP + tRNA(Val)  (intracellular)
   Genes: Noc_1091 or MetaCyc_GCI3_1106_MONOMER

19. L-Alanine:tRNA(Ala) ligase (AMP-forming) (MNXR39686_i), EC 6.1.1.7
   H(+) + diphosphate(3-) + AMP + Ala-tRNA(Ala) <=> ATP + L-alanine zwitterion + tRNA(Ala)  (intracellular)
   Genes: Noc_0926 or MetaCyc_GCI3_940_MONOMER

20. L-Lysine:tRNALys ligase (AMP-forming) (MNXR55679_i), EC 6.1.1.6
   H(+) + ATP + L-lysinium(1+) + MNXM95609 <=> diphosphate(3-) + AMP + L-lysyl-tRNA(Lys)  (intracellular)
   Genes: Noc_1618 or Noc_2625 or MetaCyc_GCI3_1637_MONOMER or MetaCyc_GCI3_2672_MONOMER

21. L-Leucine:tRNA(Leu) ligase (AMP-forming) (MNXR48611_i), EC 6.1.1.4
   H(+) + diphosphate(3-) + AMP + Leu-tRNA(Leu) <=> L-leucine zwitterion + ATP + tRNA(Leu)  (intracellular)
   Genes: Noc_2665 or MetaCyc_GCI3_2712_MONOMER

22. L-Threonine:tRNA(Thr) ligase (AMP-forming) (MNXR48616_i), EC 6.1.1.3
   H(+) + diphosphate(3-) + AMP + L-threonyl-tRNA(Thr) <=> L-threonine zwitterion + ATP + tRNA(Thr)  (intracellular)
   Genes: Noc_1140 or MetaCyc_GCI3_1157_MONOMER

23. L-Tryptophan -tRNA(Trp) ligase (AMP-forming) (MNXR48617_i), EC 6.1.1.2
   H(+) + diphosphate(3-) + AMP + L-tryptophyl-tRNA(Trp) <=> ATP + tRNA(Trp) + L-tryptophan zwitterion  (intracellular)
   Genes: Noc_1038 or MetaCyc_GCI3_1053_MONOMER

24. L-Tyrosine:tRNA(Tyr) ligase (AMP-forming) (MNXR39679_i), EC 6.1.1.1
   H(+) + diphosphate(3-) + AMP + L-tyrosyl-tRNA(Tyr) <=> ATP + L-tyrosine zwitterion + tRNA(Tyr)  (intracellular)
   Genes: Noc_0911 or MetaCyc_GCI3_920_MONOMER

25. L-proline:tRNA(Pro) ligase (AMP-forming) (MNXR39691_i), EC 6.1.1.15
   H(+) + diphosphate(3-) + AMP + L-prolyl-tRNA(Pro) <=> L-proline + ATP + tRNA(Pro)  (intracellular)
   Genes: Noc_0897 or MetaCyc_GCI3_906_MONOMER

26. L-Glutamate:tRNA(Gln) ligase (AMP-forming) (MNXR59509_i), EC 6.1.1.24
   H(+) + ATP + tRNA(Gln) + L-glutamate <=> diphosphate(3-) + AMP + L-glutamyl-tRNA(Glu)  (intracellular)
   Genes: MetaCyc_GCI3_2289_MONOMER

Genes: Noc_3015, Noc_0264, Noc_2250, MetaCyc_GCI3_268_MONOMER, MetaCyc_GCI3_2289_MONOMER, Noc_2277, MetaCyc_GCI3_2316_MONOMER, Noc_0902, MetaCyc_GCI3_911_MONOMER, MetaCyc_GCI3_2631_MONOMER, Noc_1144, Noc_1145, MetaCyc_GCI3_1161_MONOMER, MetaCyc_GCI3_1162_MONOMER, Noc_0027, MetaCyc_GCI3_27_MONOMER, Noc_2249, MetaCyc_GCI3_2288_MONOMER, Noc_0372, Noc_0373, MetaCyc_GCI3_376_MONOMER, MetaCyc_GCI3_377_MONOMER, Noc_0302, MetaCyc_GCI3_306_MONOMER, Noc_1036, MetaCyc_GCI3_1051_MONOMER, Noc_0971, MetaCyc_GCI3_986_MONOMER, Noc_1091, MetaCyc_GCI3_1106_MONOMER, Noc_0926, MetaCyc_GCI3_940_MONOMER, Noc_1618, Noc_2625, MetaCyc_GCI3_1637_MONOMER, MetaCyc_GCI3_2672_MONOMER, Noc_2665, MetaCyc_GCI3_2712_MONOMER, Noc_1140, MetaCyc_GCI3_1157_MONOMER, Noc_1038, MetaCyc_GCI3_1053_MONOMER, Noc_0911, MetaCyc_GCI3_920_MONOMER, Noc_0897, MetaCyc_GCI3_906_MONOMER, Noc_2014, Noc_2635, Noc_2636, MetaCyc_GCI3_2047_MONOMER, MetaCyc_GCI3_2682_MONOMER